Cardiolipin Biosynthesis CL(a-13:0/i-16:0/i-17:0/i-12:0)[rac] (PW540494)

Organism: Mus musculus
Category: Metabolic
Propagated by homology from PW455972

Description
Cardiolipin (CL) is an important component of the inner mitochondrial membrane where it constitutes about 20% of the total lipid composition. It is essential for the optimal function of numerous enzymes that are involved in mitochondrial energy metabolism (Wikipedia). Cardiolipin biosynthesis occurs mainly in the mitochondria, but there also exists an alternative synthesis route for CDP-diacylglycerol that takes place in the endoplasmic reticulum. This second route may supplement this pathway. All membrane-localized enzymes are coloured dark green in the image. First, dihydroxyacetone phosphate (or glycerone phosphate) from glycolysis is used by the cytosolic enzyme glycerol-3-phosphate dehydrogenase [NAD(+)] to synthesize sn-glycerol 3-phosphate. Second, the mitochondrial outer membrane enzyme glycerol-3-phosphate acyltransferase esterifies an acyl-group to the sn-1 position of sn-glycerol 3-phosphate to form 1-acyl-sn-glycerol 3-phosphate (lysophosphatidic acid or LPA). Third, the enzyme 1-acyl-sn-glycerol-3-phosphate acyltransferase converts LPA into phosphatidic acid (PA or 1,2-diacyl-sn-glycerol 3-phosphate) by esterifying an acyl-group to the sn-2 position of the glycerol backbone. PA is then transferred to the inner mitochondrial membrane to continue cardiolipin synthesis. Fourth, magnesium-dependent phosphatidate cytidylyltransferase catalyzes the conversion of PA into CDP-diacylglycerol. Fifth, CDP-diacylglycerol--glycerol-3-phosphate 3-phosphatidyltransferase synthesizes phosphatidylglycerophosphate (PGP). Sixth, phosphatidylglycerophosphatase and protein-tyrosine phosphatase dephosphorylates PGP to form phosphatidylglycerol (PG). Last, cardiolipin synthase catalyzes the synthesis of cardiolipin by transferring a phosphatidyl group from a second CDP-diacylglycerol to PG. It requires a divalent metal cation cofactor.

Reactions among these elements
1. Dihydroxyacetone phosphate + NADH => Glycerol 3-phosphate + NAD; enzyme: Glycerol-3-phosphate dehydrogenase [NAD(+)], cytoplasmic (Gpd1)
2. Anteisotridecanoyl-CoA + Glycerol 3-phosphate => Coenzyme A + LysoPA(a-13:0/0:0); enzyme: Glycerol-3-phosphate acyltransferase
3. LysoPA(a-13:0/0:0) + Isohexadecanoyl-CoA => PA(a-13:0/i-16:0) + Coenzyme A; enzyme: 1-Acyl-sn-glycerol-3-phosphate acyltransferase epsilon
4. Cytidine triphosphate + PA(a-13:0/i-16:0) => Pyrophosphate + CDP-DG(a-13:0/i-16:0); enzyme: Phosphatidate cytidylyltransferase 2
5. CDP-DG(a-13:0/i-16:0) + Glycerol 3-phosphate => PGP(a-13:0/i-16:0) + Cytidine monophosphate; enzyme: CDP-diacylglycerol--glycerol-3-phosphate 3-phosphatidyltransferase, mitochondrial

Proteins
Glycerol-3-phosphate dehydrogenase [NAD(+)], cytoplasmic (Gpd1, P13707); Glycerol-3-phosphate dehydrogenase [NAD(+)], cytoplasmic (Gpd1, Q5DTS5); 1-Acyl-sn-glycerol-3-phosphate acyltransferase epsilon (Agpat5, Q9D1E8); 1-acyl-sn-glycerol-3-phosphate acyltransferase epsilon (Agpat5, Q8CGN6); Phosphatidate cytidylyltransferase 2 (Cds2, Q99L43); Phosphatidate cytidylyltransferase 2 (Cds2, Q6NSU1); CDP-diacylglycerol--glycerol-3-phosphate 3-phosphatidyltransferase, mitochondrial (Pgs1, Q8BHF7); CDP-diacylglycerol--glycerol-3-phosphate 3-phosphatidyltransferase, mitochondrial (Pgs1, Q8R4R7); Phosphatidylglycerophosphatase and protein-tyrosine phosphatase 1 (Ptpmt1, Q66GT5); Phosphatidylglycerophosphatase and protein-tyrosine phosphatase 1 (Ptpmt1, Q9D622); Glycerol-3-phosphate acyltransferase; Cardiolipin synthase

Genes in the diagram
Gpam, Crls1

Metabolites
Anteisotridecanoyl-CoA; CDP-DG(a-13:0/i-16:0); CDP-DG(i-17:0/i-12:0); Coenzyme A; Cytidine monophosphate; Cytidine triphosphate; Dihydroxyacetone phosphate; Glycerol 3-phosphate; Hydrogen Ion; Isohexadecanoyl-CoA; LysoPA(a-13:0/0:0); NAD; NADH; PA(a-13:0/i-16:0); PG(16:0/16:0); PGP(a-13:0/i-16:0); Phosphate; Pyrophosphate; Water